Pathway: Degradation of flavonoids - Verrucosispora sp. TAA-831
KEGG pathway vet00946
Organism: Verrucosispora sp. TAA-831 (Prokaryotes > Bacteria > Actinomycetota > Micromonospora)
Derived from the reference map by orthology, which does not show that the pathway is active here.
Only part of this genome's gene assignments is listed here.
Class: Metabolism > Biosynthesis of other secondary metabolites

[Reactions]
* Daidzin => Daidzein. Daidzin + H2O <=> Daidzein + beta-D-Glucose (R13051, EC 3.2.1.21). Catalysed by beta-glucosidase: ACQVFL_23115.
* Genistin => Genistein. Genistin + H2O <=> Genistein + beta-D-Glucose (R13052, EC 3.2.1.21). Catalysed by beta-glucosidase: ACQVFL_23115.
* Isoquercitrin => Quercetin. Isoquercitrin + H2O <=> Quercetin + beta-D-Glucose (R13065, EC 3.2.1.21). Catalysed by beta-glucosidase: ACQVFL_23115.
* Naringenin 7-O-beta-D-glucoside => Naringenin. Naringenin 7-O-beta-D-glucoside + H2O <=> Naringenin + beta-D-Glucose (R13081, EC 3.2.1.21). Catalysed by beta-glucosidase: ACQVFL_23115.
